One subsystem of AGORA2 Yersinia enterocolitica subsp palearctica PhRBD Ye1, a genome-scale metabolic model of Yersinia enterocolitica subsp palearctica PhRBD Ye1, version 2.01: 19 reactions and 13 genes.

1. 8-amino-7-oxononanoate synthase, EC 2.3.1.47
   L-alanine + H+ + Pimeloyl-CoA <=> 8-Amino-7-oxononanoate + CO2 + CoA  (cytosol)

2. adenosylmethionine-8-amino-7-oxononanoate transaminase, EC 2.6.1.62
   8-Amino-7-oxononanoate + S-Adenosyl-L-methionine <=> S-Adenosyl-4-methylthio-2-oxobutanoate + 7,8-Diaminononanoate  (cytosol)
   Genes: 1071969.3.1088.peg

3. dethiobiotin synthase, EC 6.3.3.3
   ATP + CO2 + 7,8-Diaminononanoate => ADP + Dethiobiotin + 3 H+ + phosphate  (cytosol)
   Genes: 1071969.3.1084.peg or 1071969.3.3813.peg

4. Biotin synthase, EC 2.8.1.6
   S-Adenosyl-L-methionine + Dethiobiotin + Sulfur => Biotin + 5-Deoxyadenosine + H+ + L-methionine  (cytosol)
   Genes: 1071969.3.1087.peg

5. Biotin-amide amidohydrolase
   Biotin amide + H2O <=> Biotin + Ammonium  (cytosol)
   Genes: IOK_RS05985 or WP_005181036.1

6. Biotin sulfoxide reductase, EC 1.-.-.-
   d-biotin d-sulfoxide + H+ + NADH => Biotin + H2O + NAD+  (cytosol)
   Genes: IOK_RS20705 or IOK_RS03275

7. Biotin sulfoxide reductase, EC 1.-.-.-
   d-biotin d-sulfoxide + H+ + NADPH => Biotin + H2O + NADP+  (cytosol)
   Genes: IOK_RS20705 or IOK_RS03275

8. biotin-carboxyl-carrier-protein:carbon-dioxide ligase (ADP-forming)
   Holocarboxylase (biotin covalent bound to Lys residue of apoC) + ATP + Bicarbonate => ADP + Carboxybiotin-carboxyl-carrier protein + H+ + phosphate  (cytosol)
   Genes: (unknown gene and IOK_RS01660 and IOK_RS07440 and IOK_RS07435) or WP_005158266.1

9. Biotinidase (Biotin), EC 3.5.1.12
   Biocytin + H2O => Biotin + L-lysine  (cytosol)
   Genes: IOK_RS05985 or WP_005181036.1

10. Malonyl-CoA methyltransferase BioC, EC 2.1.1.197
   S-Adenosyl-L-methionine + Malonyl-CoA => S-Adenosyl-L-homocysteine + Malonyl-CoA methyl ester  (cytosol)

11. Malonyl-CoA condensation catalyzed by FabH
   H+ + Malonyl-[acyl-carrier protein] + Malonyl-CoA methyl ester => 3-ketoglutaryl-ACP methyl ester + CO2 + CoA  (cytosol)

12. 3-ketoacyl-ACP-reductase (FabG)
   3-ketoglutaryl-ACP methyl ester + H+ + NADPH => 3-hydroxyglutaryl-ACP methyl ester + NADP+  (cytosol)

13. 3-hydroxyacyl-ACP-dehydratase (FabZ)
   3-hydroxyglutaryl-ACP methyl ester => Enoylglutaryl-ACP methyl ester + H2O  (cytosol)

14. Enoyl-ACP-reductase (FabI)
   Enoylglutaryl-ACP methyl ester + H+ + NADPH => Glutaryl-ACP methyl ester + NADP+  (cytosol)

15. Glutaryl-ACP condensation catalyzed by FabB or FabF
   Glutaryl-ACP methyl ester + H+ + Malonyl-[acyl-carrier protein] => 3-ketopimeloyl-ACP methyl ester + acyl carrier protein + CO2  (cytosol)

16. 3-ketoacyl-ACP-reductase (FabG)
   3-ketopimeloyl-ACP methyl ester + H+ + NADPH => 3-hydroxypimeloyl-ACP methyl ester + NADP+  (cytosol)

17. 3-hydroxyacyl-ACP-dehydratase (FabZ)
   3-hydroxypimeloyl-ACP methyl ester => Enoylpimeloyl-ACP methyl ester + H2O  (cytosol)

18. Enoyl-ACP-reductase (FabI)
   Enoylpimeloyl-ACP methyl ester + H+ + NADPH => NADP+ + Pimeloyl-ACP methyl ester  (cytosol)

19. Cleavage of ester from pimeloyl-ACP methyl ester (BioH), EC 3.1.1.85
   H2O + Pimeloyl-ACP methyl ester => H+ + methanol + Pimeloyl-ACP  (cytosol)
   Genes: 1071969.3.1389_4.peg

Genes: 1071969.3.1088.peg, IOK_RS05985, WP_005181036.1, IOK_RS20705, IOK_RS03275, IOK_RS01660, IOK_RS07440, IOK_RS07435, WP_005158266.1, 1071969.3.1087.peg, 1071969.3.1084.peg, 1071969.3.3813.peg, 1071969.3.1389_4.peg

Subsystem: Biotin metabolism